699035.5 (emmamglass/PATHGENN): Galactose metabolism
Organism: Clostridioides difficile M120
13 reactions and 37 genes.
The model file names no subsystems; reactions are grouped by the subsystem or pathway that their identifiers have in BiGG, VMH, KEGG or MetaCyc, so a group may be only a fragment of its pathway.
Gene identifiers with a prefix, such as lalw:BTM29_10595, appear to be sequence matches in KEGG and can belong to other species.

1. Protein-N(pai)-phosphohistidine:sugar N(pai)-phosphotransferase (rxn15459_c), EC 2.7.1.69
   beta-Lactose + Protein N-pros-phosphohistidine <=> Lactose-6-phosphate + Protein histidine  (cytosol)
   Genes: lalw:BTM29_10595 or roc:HF520_11835 or str:Sterm_3458 or san:gbs1330 or cia:BEN51_10670 or str:Sterm_3457 or cbv:U729_2187 or csb:CLSA_c41100 or lalw:BTM29_01690 or sll:SLITO_v1c06890 or sri:SELR_04240 or erm:EYR00_14535 or sagq:EP23_06705

2. Protein-N(pai)-phosphohistidine:sugar N(pai)-phosphotransferase (rxn06934_c), EC 2.7.1.69
   Dulcose + Protein N-pros-phosphohistidine <=> Galactitol 1-phosphate + Protein histidine  (cytosol)
   Genes: cdf:CD630_23270 or cdc:CD196_2136 or cdf:CD630_23260 or cdf:CD630_22800 or cdf:CD630_22820 or cdf:CD630_10830 or cdf:CD630_00410 or toc:Toce_1446 or cdc:CD196_2168 or cdf:CD630_00430 or cdc:CD196_0043

3. Protein-N(pai)-phosphohistidine:N-Acetyl-D-galactosamine N(pai)-phosphotransferase (rxn15728_c), EC 2.7.1.69
   N-Acetyl-beta-D-galactosamine + Protein N-pros-phosphohistidine <=> N-Acetyl-D-galactosamine 6-phosphate + Protein histidine  (cytosol)
   Genes: arf:AR1Y2_0555 or stea:C0679_02715

4. Stachyose Fructohydrolase (rxn33560_c), EC 3.2.1.26
   Stachyose + H2O <=> Manninotriose + D-Fructose  (cytosol)
   Genes: cdc:CD196_1725

5. Sucrose Alpha-Glucohydrolase (rxn33488_c), EC 3.2.1.10, 3.2.1.20, 3.2.1.26
   H2O + Sucrose <=> D-Fructose + ALPHA-D-GLUCOSE  (cytosol)
   Genes: cdc:CD196_1725 or bif:N288_07385

6. Raffinose Fructohydrolase (rxn31954_c), EC 3.2.1.26
   Melitose + H2O <=> Melibiose + D-Fructose  (cytosol)
   Genes: cdc:CD196_1725

7. ATP:D-tagatose-6-phosphate 1-phosphotransferase (rxn33087_c), EC 2.7.1.11, 2.7.1.144, 2.7.1.56
   D-Tagatose 6-phosphate + ATP <=> ADP + H+ + D-Tagatose 1,6-biphosphate  (cytosol)
   Genes: cdf:CD630_31100 or cdf:CD630_33950 or pdc:CDIF630_03359 or cdf:CD630_34510

8. D-Tagatose 1,6-Bisphosphate D-Glyceraldehyde-3-Phosphate-Lyase (Glycerone-Phosphate-Forming) (rxn00787_c), EC 4.1.2.40
   D-Tagatose 1,6-biphosphate <=> Glycerone-phosphate + Glyceraldehyde3-phosphate  (cytosol)
   Genes: lgo:JCM16774_0618 or cdc:CD196_3224 or cdf:CD630_30740

9. CTP:D-Tagatose 6-phosphate 1-phosphotransferase (rxn32803_c), EC 2.7.1.11
   CTP + D-Tagatose 6-phosphate <=> H+ + CDP + D-Tagatose 1,6-biphosphate  (cytosol)
   Genes: cdf:CD630_33950 or pdc:CDIF630_03359

10. ITP:D-Tagatose 6-phosphate 1-phosphotransferase (rxn32571_c), EC 2.7.1.11
   ITP + D-Tagatose 6-phosphate <=> H+ + IDP + D-Tagatose 1,6-biphosphate  (cytosol)
   Genes: cdf:CD630_33950 or pdc:CDIF630_03359

11. UTP:D-Tagatose 6-phosphate 1-phosphotransferase (rxn32492_c), EC 2.7.1.11
   UTP + D-Tagatose 6-phosphate <=> UDP + H+ + D-Tagatose 1,6-biphosphate  (cytosol)
   Genes: cdf:CD630_33950 or pdc:CDIF630_03359

12. UDPglucose:alpha-D-galactose-1-phosphate uridylyltransferase (rxn00701_c), EC 2.7.7.12
   D-Galactose 1-phosphate + UDP-glucose <=> UDP-galactose + Glucose-1-phosphate  (cytosol)
   Genes: cdc:CD196_1203

13. 4-epimerase (rxn38829_c), EC 5.1.3.2
   UDP-glucose <=> UDP-galactose  (cytosol)
   Genes: cdf:CD630_27140

Genes: lalw:BTM29_10595, roc:HF520_11835, str:Sterm_3458, san:gbs1330, cia:BEN51_10670, str:Sterm_3457, cbv:U729_2187, csb:CLSA_c41100, lalw:BTM29_01690, sll:SLITO_v1c06890, sri:SELR_04240, erm:EYR00_14535, sagq:EP23_06705, cdf:CD630_23270, cdc:CD196_2136, cdf:CD630_23260, cdf:CD630_22800, cdf:CD630_22820, cdf:CD630_10830, cdf:CD630_00410, toc:Toce_1446, cdc:CD196_2168, cdf:CD630_00430, cdc:CD196_0043, lgo:JCM16774_0618, cdc:CD196_3224, cdf:CD630_30740, arf:AR1Y2_0555, stea:C0679_02715, cdc:CD196_1725, bif:N288_07385, cdf:CD630_31100, cdf:CD630_33950, pdc:CDIF630_03359, cdf:CD630_34510, cdc:CD196_1203, cdf:CD630_27140